Pyruvate metabolism in an organism or community that the file does not name
Subsystem of iCTH669 (maranasgroup/iCTH669), a genome-scale metabolic model of an organism or community that the file does not name. It holds 8 reactions and 7 genes.
The model file names no subsystems; reactions are grouped by the subsystem or pathway that their identifiers have in BiGG, VMH, KEGG or MetaCyc, so a group may be only a fragment of its pathway.

1. Pyruvate formate lyase, EC 2.3.1.54
   CoA_c + Pyruvate_c <-> Acetyl CoA c + Formate_c  (cytosol)
   Genes: GenBank_formate_acetyltransferase_Clo1313_1717

2. Acetaldehyde dehydrogenase (acetylating), NADH-using, EC 1.2.1.10
   Acetyl CoA c + H plus c + NADH_c -> Acetaldehyde_c + CoA_c + NAD_c  (cytosol)
   Genes: GenBank_iron__containing_alcohol_dehydrogenase_Clo1313_1798

3. Alcohol dehydrogenase (ethanol), NADH-using, EC 1.1.1.1, 1.1.1.71
   Acetaldehyde_c + H plus c + NADH_c -> Ethanol_c + NAD_c  (cytosol)
   Genes: GenBank_iron__containing_alcohol_dehydrogenase_Clo1313_1798

4. Phosphotransacetylase, EC 2.3.1.8
   Acetyl CoA c + Phosphate_c <-> Acetylphosphate_c + CoA_c  (cytosol)
   Genes: GenBank_phosphate_acetyltransferase_Clo1313_1185

5. Acetate kinase, EC 2.7.2.1, 2.7.2.15
   Acetylphosphate_c + ADP_c <-> Acetate_c + ATP_c  (cytosol)
   Genes: GenBank_acetate_kinase_Clo1313_1186

6. ATP:acetate adenylyltransferase, EC 6.2.1.1
   Acetate_c + H plus c + ATP_c -> Acetyl adenylate c + PPi_c  (cytosol)
   Genes: GenBank_AMP__dependent_synthetase_and_ligase_Clo1313_1686

7. acetyl adenylate:CoA acetyltransferase, EC 6.2.1.1
   CoA_c + Acetyl adenylate c -> Acetyl CoA c + AMP_c + H plus c  (cytosol)
   Genes: GenBank_AMP__dependent_synthetase_and_ligase_Clo1313_1686

8. Oxaloacetate decarboxylase, EC 1.1.1.38, 1.1.1.40, 4.1.1.3, 4.1.1.112
   Oxaloacetate_c + H plus c -> Pyruvate_c + CO2_c  (cytosol)
   Genes: GenBank_Conserved_carboxylase_region_Clo1313_1523 or GenBank_malic_protein_NAD__binding_protein_Clo1313_1879